Polycyclic aromatic hydrocarbon degradation in Acinetobacter baumannii (strain AB0057)
Subsystem of Path2Models BMID000000141096, a genome-scale metabolic model of Acinetobacter baumannii (strain AB0057). It holds 4 reactions and 5 genes.
The model assigns no subsystems; reactions are grouped by the KEGG pathway of their KEGG reaction, so a group may be only a fragment of its pathway. Arrows are two-way because the pipeline did not curate directions.

reaction | equation | compartment | EC | gene rule | PMID
MNXR4119_i: Protocatechuate:oxygen 3,4-oxidoreductase (decyclizing) | 2 H(+) + 3-carboxy-cis,cis-muconate(3-) ⇌ 3,4-dihydroxybenzoate + dioxygen | intracellular | 1.13.11.3 | AB57_2218 or AB57_2219 or MetaCyc_GHQY_2215_MONOMER or MetaCyc_GHQY_2216_MONOMER | -
MNXR59905_i: R05657 | 1-phenanthrol + CH3-R ⇌ L-argininium(1+) + 1-methoxyphenanthrene | intracellular | 2.1.1.- | AB57_1420 | -
MNXR61052_i: R09180 | CH3-R + 1-Hydroxy-6-methoxypyrene ⇌ 1,6-Dimethoxypyrene + L-argininium(1+) | intracellular | 2.1.1.- | AB57_1420 | -
MNXR18659_i: R09177 | H(+) + S-adenosyl-L-homocysteine + 1-Methoxypyrene ⇌ S-adenosyl-L-methionine + 1-Hydroxypyrene | intracellular | 2.1.1.- | AB57_1420 | -

Genes: AB57_2218, AB57_2219, MetaCyc_GHQY_2215_MONOMER, MetaCyc_GHQY_2216_MONOMER, AB57_1420